Metabolic pathways - Thiomicrospira microaerophila (part 5 of 5)
KEGG pathway tmh01100
Organism: Thiomicrospira microaerophila (Prokaryotes > Bacteria > other Gammaproteobacteria > Thiomicrospira)
Projected from a reference pathway through KEGG orthologs, so not all of it need apply to this organism.

Further reactions
* 1-(5'-Phosphoribosyl)-5-amino-4-imidazolecarboxamide <=> 5-Amino-4-imidazolecarboxyamide. 1-(5'-Phosphoribosyl)-5-amino-4-imidazolecarboxamide + Diphosphate <=> 5-Amino-4-imidazolecarboxyamide + 5-Phospho-alpha-D-ribose 1-diphosphate (R04378, EC 2.4.2.7). Catalysed by adenine phosphoribosyltransferase: JX580_11845.
* Dimethylallyl diphosphate <=> tRNA containing 6-isopentenyladenosine. Dimethylallyl diphosphate + tRNA adenine <=> Diphosphate + tRNA containing 6-isopentenyladenosine (R01122, EC 2.5.1.75). Catalysed by tRNA dimethylallyltransferase: miaA (JX580_08260).
* D-Fructose <=> D-Fructose 6-phosphate. ATP + D-Fructose <=> ADP + D-Fructose 6-phosphate (R00760, EC 2.7.1.4). Catalysed by fructokinase: JX580_07100.
* D-Fructose 1-phosphate <=> Glycerone phosphate. D-Fructose 1-phosphate <=> Glycerone phosphate + D-Glyceraldehyde (R02568, EC 4.1.2.13). Catalysed by fructose-bisphosphate aldolase, class II: JX580_00685.
* beta-D-Glucose <=> beta-D-Glucose 6-phosphate. ATP + beta-D-Glucose <=> ADP + beta-D-Glucose 6-phosphate (R01600, EC 2.7.1.2). Catalysed by glucokinase: JX580_07815.
* CTP <=> CMP. CTP + H2O <=> CMP + Diphosphate (R00515, EC 3.6.1.-). Catalysed by nucleoside triphosphate pyrophosphatase: maf (JX580_03845).
* CMP <=> Cytosine. CMP + H2O <=> Cytosine + D-Ribose 5-phosphate (R00510, EC 3.2.2.10). Catalysed by pyrimidine/purine-5'-nucleotide nucleosidase: JX580_00760.
* CMP <=> Cytidine. CMP + H2O <=> Cytidine + Orthophosphate (R00511, EC 3.1.3.5). Catalysed by 5'/3'-nucleotidase: surE; 5'-nucleotidase / UDP-sugar diphosphatase: JX580_04385.
* Cytidine <=> Cytosine. Cytidine + Orthophosphate <=> Cytosine + alpha-D-Ribose 1-phosphate (R02296, EC 2.4.2.2). Catalysed by purine/pyrimidine-nucleoside phosphorylase: JX580_03445.
* CDP <=> CMP. ATP + CMP <=> ADP + CDP (R00512, EC 2.7.4.25). Catalysed by CMP/dCMP kinase: JX580_04280.
* dCTP <=> dUTP. dCTP + H2O <=> dUTP + Ammonia (R02325, EC 3.5.4.13). Catalysed by dCTP deaminase: dcd (JX580_03775).
* dUDP <=> dUMP. ATP + dUMP <=> ADP + dUDP (R02098, EC 2.7.4.9). Catalysed by dTMP kinase: JX580_03585.
* D-Lysine <=> 6-Amino-2-oxohexanoate. D-Lysine + 2-Oxo acid <=> 6-Amino-2-oxohexanoate + D-Amino acid (R02851, EC 2.6.1.21). Catalysed by D-alanine transaminase: JX580_08815.
* L-Serine <=> 5,10-Methylenetetrahydromethanopterin. L-Serine + 5,6,7,8-Tetrahydromethanopterin <=> 5,10-Methylenetetrahydromethanopterin + Glycine + H2O (R09099, EC 2.1.2.1). Catalysed by glycine hydroxymethyltransferase: JX580_07265.
* N-Acetyl-D-glucosamine <=> N-Acetyl-alpha-D-glucosamine 1-phosphate. N-Acetyl-D-glucosamine + ATP <=> N-Acetyl-alpha-D-glucosamine 1-phosphate + ADP (R08968, EC 2.7.1.162, 2.7.1.-). Catalysed by N-acetylmuramate 1-kinase: JX580_07835.
* Chitobiose <=> N-Acetyl-D-glucosamine. Chitobiose + H2O <=> 2 N-Acetyl-D-glucosamine (R00022, EC 3.2.1.52). Catalysed by beta-N-acetylhexosaminidase: nagZ (JX580_06755).
* Uroporphyrinogen I <=> Coproporphyrinogen I. Uroporphyrinogen I <=> Coproporphyrinogen I + 4 CO2 (R04972, EC 4.1.1.37). Catalysed by uroporphyrinogen decarboxylase: hemE.
* Hydroxyproline <=> L-1-Pyrroline-3-hydroxy-5-carboxylate. Hydroxyproline + NAD+ <=> L-1-Pyrroline-3-hydroxy-5-carboxylate + NADH + H+ (R03291, EC 1.5.1.2). Catalysed by pyrroline-5-carboxylate reductase: JX580_08600.
* Hydroxyproline <=> L-1-Pyrroline-3-hydroxy-5-carboxylate. Hydroxyproline + NADP+ <=> L-1-Pyrroline-3-hydroxy-5-carboxylate + NADPH + H+ (R03293, EC 1.5.1.2). Catalysed by pyrroline-5-carboxylate reductase: JX580_08600.
* alpha-D-Ribose 1-phosphate <=> D-Ribose 5-phosphate (R01057, EC 5.4.2.2). Catalysed by phosphoglucomutase: JX580_10635; phosphomannomutase / phosphoglucomutase: JX580_09935.
* UMP <=> UTP. UTP + H2O <=> UMP + Diphosphate (R00662, EC 3.6.1.-). Catalysed by nucleoside triphosphate pyrophosphatase: maf.
* UMP <=> Uridine. UMP + H2O <=> Uridine + Orthophosphate (R00963, EC 3.1.3.5). Catalysed by 5'/3'-nucleotidase: surE; 5'-nucleotidase / UDP-sugar diphosphatase: JX580_04385.
* UMP <=> Uracil. UMP + Diphosphate <=> Uracil + 5-Phospho-alpha-D-ribose 1-diphosphate (R00966, EC 2.4.2.9). Catalysed by pyrimidine operon attenuation protein / uracil phosphoribosyltransferase: pyrR (JX580_08465).
* UMP <=> Uracil. UMP + H2O <=> Uracil + D-Ribose 5-phosphate (R12955, EC 3.2.2.10). Catalysed by pyrimidine/purine-5'-nucleotide nucleosidase: JX580_00760.
* Thiamin diphosphate <=> Thiamin monophosphate. Thiamin diphosphate + H2O <=> Thiamin monophosphate + Orthophosphate (R00615, EC 3.6.1.-). Catalysed by ribosome biogenesis GTPase / thiamine phosphate phosphatase: rsgA.
* Thiamin diphosphate <=> Thiamin triphosphate. Thiamin diphosphate + ADP <=> Thiamin triphosphate + AMP (R11319, EC 2.7.4.3). Catalysed by adenylate kinase: adk.
* Inositol 1-phosphate <=> myo-Inositol. Inositol 1-phosphate + H2O <=> myo-Inositol + Orthophosphate (R01185, EC 3.1.3.25). Catalysed by myo-inositol-1(or 4)-monophosphatase: JX580_03355, JX580_09110.
* 2-Polyprenyl-6-methoxyphenol <=> 2-Polyprenyl-6-methoxy-1,4-benzoquinone. 2-Polyprenyl-6-methoxyphenol + Oxygen <=> 2-Polyprenyl-6-methoxy-1,4-benzoquinone + H2O (R08773, EC 1.14.13.-). Catalysed by 2-octaprenyl-6-methoxyphenol hydroxylase: JX580_03635.
* 2-Polyprenyl-6-methoxy-1,4-benzoquinone <=> 2-Polyprenyl-3-methyl-6-methoxy-1,4-benzoquinone. 2-Polyprenyl-6-methoxy-1,4-benzoquinone + S-Adenosyl-L-methionine <=> 2-Polyprenyl-3-methyl-6-methoxy-1,4-benzoquinone + S-Adenosyl-L-homocysteine (R08774). Catalysed by demethylmenaquinone methyltransferase / 2-methoxy-6-polyprenyl-1,4-benzoquinol methylase: ubiE.
* meso-2,6-Diaminoheptanedioate <=> UDP-N-acetylmuramoyl-L-alanyl-gamma-D-glutamyl-meso-2,6-diaminopimelate. ATP + UDP-N-acetylmuramoyl-L-alanyl-D-glutamate + meso-2,6-Diaminoheptanedioate <=> ADP + Orthophosphate + UDP-N-acetylmuramoyl-L-alanyl-gamma-D-glutamyl-meso-2,6-diaminopimelate (R02788, EC 6.3.2.13). Catalysed by UDP-N-acetylmuramoyl-L-alanyl-D-glutamate--2,6-diaminopimelate ligase: JX580_01705.
* UDP-N-acetylmuramoyl-L-alanyl-gamma-D-glutamyl-meso-2,6-diaminopimelate <=> UDP-N-acetylmuramoyl-L-alanyl-D-glutamyl-6-carboxy-L-lysyl-D-alanyl-D-alanine. ATP + UDP-N-acetylmuramoyl-L-alanyl-gamma-D-glutamyl-meso-2,6-diaminopimelate + D-Alanyl-D-alanine <=> ADP + Orthophosphate + UDP-N-acetylmuramoyl-L-alanyl-D-glutamyl-6-carboxy-L-lysyl-D-alanyl-D-alanine (R04617, EC 6.3.2.10). Catalysed by UDP-N-acetylmuramoyl-tripeptide--D-alanyl-D-alanine ligase: JX580_01710.
* UDP-N-acetylmuramoyl-L-alanyl-D-glutamyl-6-carboxy-L-lysyl-D-alanyl-D-alanine <=> Undecaprenyl-diphospho-N-acetylmuramoyl-L-alanyl-D-glutamyl-meso-2,6-diaminopimeloyl-D-alanyl-D-alanine. UDP-N-acetylmuramoyl-L-alanyl-D-glutamyl-6-carboxy-L-lysyl-D-alanyl-D-alanine + di-trans,poly-cis-Undecaprenyl phosphate <=> UMP + Undecaprenyl-diphospho-N-acetylmuramoyl-L-alanyl-D-glutamyl-meso-2,6-diaminopimeloyl-D-alanyl-D-alanine (R05630, EC 2.7.8.13). Catalysed by phospho-N-acetylmuramoyl-pentapeptide-transferase: JX580_01715.
* Undecaprenyl-diphospho-N-acetylmuramoyl-L-alanyl-D-glutamyl-meso-2,6-diaminopimeloyl-D-alanyl-D-alanine <=> Undecaprenyl-diphospho-N-acetylmuramoyl-(N-acetylglucosamine)-L-alanyl-D-glutamyl-meso-2,6-diaminopimeloyl-D-alanyl-D-alanine. Undecaprenyl-diphospho-N-acetylmuramoyl-L-alanyl-D-glutamyl-meso-2,6-diaminopimeloyl-D-alanyl-D-alanine + UDP-N-acetyl-alpha-D-glucosamine <=> Undecaprenyl-diphospho-N-acetylmuramoyl-(N-acetylglucosamine)-L-alanyl-D-glutamyl-meso-2,6-diaminopimeloyl-D-alanyl-D-alanine + UDP (R05032, EC 2.4.1.227). Catalysed by UDP-N-acetylglucosamine--N-acetylmuramyl-(pentapeptide) pyrophosphoryl-undecaprenol N-acetylglucosamine transferase: murG (JX580_01730).
* O-Succinyl-L-homoserine <=> L-Homocysteine. O-Succinyl-L-homoserine + Hydrogen sulfide <=> L-Homocysteine + Succinate (R01288, EC 2.5.1.-). Catalysed by O-succinylhomoserine sulfhydrylase: JX580_02860.
* 3-Hydroxyanthranilate <=> Cinnavalininate. 2 3-Hydroxyanthranilate + 4 Oxygen <=> Cinnavalininate + 2 Superoxide + 2 Hydrogen peroxide + 2 H+ (R02670, EC 1.11.1.21). Catalysed by catalase-peroxidase: katG.
* Nicotinate D-ribonucleotide <=> Nicotinate D-ribonucleoside. Nicotinate D-ribonucleotide + H2O <=> Nicotinate D-ribonucleoside + Orthophosphate (R03346, EC 3.1.3.5). Catalysed by 5'/3'-nucleotidase: surE; 5'-nucleotidase / UDP-sugar diphosphatase: JX580_04385.
* NAD+ <=> NADP+. ATP + NAD+ <=> ADP + NADP+ (R00104, EC 2.7.1.23). Catalysed by NAD+ kinase: JX580_07980.
* dGDP <=> dGTP. dGTP + Pyruvate <=> dGDP + Phosphoenolpyruvate (R01858, EC 2.7.1.40). Catalysed by pyruvate kinase: pyk, JX580_04420.
* dGDP <=> dGMP. ATP + dGMP <=> ADP + dGDP (R02090, EC 2.7.4.8). Catalysed by guanylate kinase: gmk.
* dCDP <=> dCMP. ATP + dCMP <=> ADP + dCDP (R01665, EC 2.7.4.25). Catalysed by CMP/dCMP kinase: JX580_04280.
* 2-(alpha-D-Mannosyl)-3-phosphoglycerate <=> 2-O-(alpha-D-Mannosyl)-D-glycerate. 2-(alpha-D-Mannosyl)-3-phosphoglycerate + H2O <=> 2-O-(alpha-D-Mannosyl)-D-glycerate + Orthophosphate (R05790, EC 3.1.3.70). Catalysed by mannosyl-3-phosphoglycerate phosphatase: JX580_00320.
* L-Alanine <=> D-Alanine (R00401, EC 5.1.1.1). Catalysed by alanine racemase: alr (JX580_05895).
* D-Arginine <=> 5-Guanidino-2-oxopentanoate. D-Arginine + 2-Oxo acid <=> 5-Guanidino-2-oxopentanoate + D-Amino acid (R02924, EC 2.6.1.21). Catalysed by D-alanine transaminase: JX580_08815.
* Indole <=> L-Tryptophan. L-Serine + Indole <=> L-Tryptophan + H2O (R00674, EC 4.2.1.20). Catalysed by tryptophan synthase alpha chain: JX580_02835; tryptophan synthase beta chain: trpB.
* Pyridoxal phosphate <=> Pyridoxamine phosphate. Pyridoxamine phosphate + H2O + Oxygen <=> Pyridoxal phosphate + Ammonia + Hydrogen peroxide (R00277, EC 1.4.3.5). Catalysed by pyridoxamine 5'-phosphate oxidase: pdxH.
* D-Glucono-1,5-lactone <=> beta-D-Glucose. beta-D-Glucose + NAD+ <=> D-Glucono-1,5-lactone + NADH + H+ (R01520, EC 1.1.1.47). Catalysed by glucose 1-dehydrogenase: JX580_02560.
* D-Glucono-1,5-lactone <=> beta-D-Glucose. beta-D-Glucose + NADP+ <=> D-Glucono-1,5-lactone + NADPH + H+ (R01521, EC 1.1.1.47). Catalysed by glucose 1-dehydrogenase: JX580_02560.
* Thymine <=> Thymidine. Thymidine + Orthophosphate <=> Thymine + 2-Deoxy-D-ribose 1-phosphate (R01570, EC 2.4.2.2). Catalysed by purine/pyrimidine-nucleoside phosphorylase: JX580_03445.
* dTTP <=> dTMP. dTTP + H2O <=> dTMP + Diphosphate (R11323, EC 3.6.1.-). Catalysed by nucleoside triphosphate pyrophosphatase: maf.
* dTMP <=> Thymine. dTMP + H2O <=> Thymine + 2-Deoxy-D-ribose 1-phosphate (R12956, EC 3.2.2.10). Catalysed by pyrimidine/purine-5'-nucleotide nucleosidase: JX580_00760.
* Thymidine <=> dTMP. dTMP + H2O <=> Thymidine + Orthophosphate (R01569, EC 3.1.3.5). Catalysed by 5'/3'-nucleotidase: surE; 5'-nucleotidase / UDP-sugar diphosphatase: JX580_04385.
* 7,8-Diaminononanoate <=> 8-Amino-7-(carboxyamino)nonanoate. 7,8-Diaminononanoate + CO2 <=> 8-Amino-7-(carboxyamino)nonanoate (R12933, EC 6.3.3.3). Catalysed by dethiobiotin synthetase: bioD.
* Biotin <=> Biotinyl-5'-AMP. ATP + Biotin <=> Diphosphate + Biotinyl-5'-AMP (R01074, EC 6.3.4.15). Catalysed by BirA family transcriptional regulator, biotin operon repressor / biotin---[acetyl-CoA-carboxylase] ligase: JX580_11790.
* Biotinyl-5'-AMP <=> Holo-[carboxylase]. Biotinyl-5'-AMP + Apo-[carboxylase] <=> AMP + Holo-[carboxylase] (R05145, EC 6.3.4.15). Catalysed by BirA family transcriptional regulator, biotin operon repressor / biotin---[acetyl-CoA-carboxylase] ligase: JX580_11790.
* HCO3- <=> CO2. HCO3- + H+ <=> CO2 + H2O (R10092, EC 4.2.1.1). Catalysed by carbonic anhydrase: JX580_03425.
* Maltose <=> D-Glucose. Amylose + n D-Glucose <=> n Maltose (R05196, EC 2.4.1.25). Catalysed by 4-alpha-glucanotransferase: malQ.
* 4a-Hydroxytetrahydrobiopterin <=> Dihydrobiopterin. 4a-Hydroxytetrahydrobiopterin <=> Dihydrobiopterin + H2O (R04734, EC 4.2.1.96). Catalysed by 4a-hydroxytetrahydrobiopterin dehydratase: JX580_09015.
* Tetrahydrobiopterin <=> 7,8-Dihydrobiopterin. Tetrahydrobiopterin + NADP+ <=> 7,8-Dihydrobiopterin + NADPH + H+ (R11765, EC 1.5.1.3). Catalysed by dihydrofolate reductase: JX580_01615.
* O-Acetyl-L-serine <=> S-Sulfo-L-cysteine. O-Acetyl-L-serine + Thiosulfate <=> S-Sulfo-L-cysteine + Acetate (R03132, EC 2.5.1.144). Catalysed by S-sulfo-L-cysteine synthase (O-acetyl-L-serine-dependent): cysM (JX580_05585).
* Molybdoenzyme molybdenum cofactor <=> Guanylyl molybdenum cofactor. Molybdoenzyme molybdenum cofactor + GTP <=> Guanylyl molybdenum cofactor + Diphosphate (R11581, EC 2.7.7.77). Catalysed by molybdenum cofactor guanylyltransferase: JX580_04805.
* 5-Oxoproline <=> L-Glutamate. ATP + 5-Oxoproline + 2 H2O <=> ADP + Orthophosphate + L-Glutamate (R00251, EC 3.5.2.9). Catalysed by 5-oxoprolinase (ATP-hydrolysing) subunit A: JX580_06140; 5-oxoprolinase (ATP-hydrolysing) subunit C: JX580_06150.
* Propanoate <=> Propanoyl-CoA. ATP + Propanoate + CoA <=> AMP + Diphosphate + Propanoyl-CoA (R00925, EC 6.2.1.1). Catalysed by acetyl-CoA synthetase: acs.
* D-Tagatose 6-phosphate <=> D-Tagatose 1,6-bisphosphate. D-Tagatose 6-phosphate + ATP <=> D-Tagatose 1,6-bisphosphate + ADP (R03236, EC 2.7.1.11). Catalysed by ATP-dependent phosphofructokinase / diphosphate-dependent phosphofructokinase: JX580_02005.
* myo-Inositol 4-phosphate <=> myo-Inositol. myo-Inositol 4-phosphate + H2O <=> myo-Inositol + Orthophosphate (R01186, EC 3.1.3.25). Catalysed by myo-inositol-1(or 4)-monophosphatase: JX580_03355, JX580_09110.
* 3'-Phosphoadenylyl sulfate <=> Adenylyl sulfate. 3'-Phosphoadenylyl sulfate + H2O <=> Adenylyl sulfate + Orthophosphate (R00508, EC 3.1.3.7). Catalysed by 3'(2'), 5'-bisphosphate nucleotidase: cysQ (JX580_05230), cysQ (JX580_07345).
* sn-Glycerol 3-phosphate <=> Glycerone phosphate. sn-Glycerol 3-phosphate + NAD+ <=> Glycerone phosphate + NADH + H+ (R00842, EC 1.1.1.94). Catalysed by glycerol-3-phosphate dehydrogenase (NAD(P)+): JX580_01105.
* sn-Glycerol 3-phosphate <=> Glycerone phosphate. sn-Glycerol 3-phosphate + NADP+ <=> Glycerone phosphate + NADPH + H+ (R00844, EC 1.1.1.94). Catalysed by glycerol-3-phosphate dehydrogenase (NAD(P)+): JX580_01105.
* sn-Glycerol 3-phosphate <=> 1-Acyl-sn-glycerol 3-phosphate. Acyl phosphate + sn-Glycerol 3-phosphate <=> 1-Acyl-sn-glycerol 3-phosphate + Orthophosphate (R12241, EC 2.3.1.275). Catalysed by acyl phosphate:glycerol-3-phosphate acyltransferase: plsY (JX580_08185).
* CDP-diacylglycerol <=> Phosphatidylglycerophosphate. CDP-diacylglycerol + sn-Glycerol 3-phosphate <=> CMP + Phosphatidylglycerophosphate (R01801, EC 2.7.8.5). Catalysed by CDP-diacylglycerol---glycerol-3-phosphate 3-phosphatidyltransferase: pgsA (JX580_06585).
* Phosphatidylglycerophosphate <=> Phosphatidylglycerol. Phosphatidylglycerophosphate + H2O <=> Phosphatidylglycerol + Orthophosphate (R02029, EC 3.1.3.27). Catalysed by phosphatidylglycerophosphatase A: JX580_05280.
* D-Glucose 6-phosphate <=> D-Glucose. ATP + D-Glucose <=> ADP + D-Glucose 6-phosphate (R00299, EC 2.7.1.2). Catalysed by glucokinase: JX580_07815.
* D-Glucose 6-phosphate <=> D-Fructose 6-phosphate (R00771, EC 5.3.1.9). Catalysed by glucose-6-phosphate isomerase: pgi.
* D-Ornithine <=> 5-Amino-2-oxopentanoic acid. D-Ornithine + 2-Oxo acid <=> 5-Amino-2-oxopentanoic acid + D-Amino acid (R02459, EC 2.6.1.21). Catalysed by D-alanine transaminase: JX580_08815.
* Glutathione <=> Cys-Gly. Glutathione + H2O <=> Cys-Gly + L-Glutamate (R00494, EC 3.4.19.13). Catalysed by gamma-glutamyltranspeptidase / glutathione hydrolase: ggt (JX580_00120).
* Cys-Gly <=> Glycine + L-Cysteine. Cys-Gly + H2O <=> L-Cysteine + Glycine (R00899, EC 3.4.11.1, 3.4.11.2). Catalysed by leucyl aminopeptidase: JX580_02205; aminopeptidase N: pepN (JX580_08435).
* Glutathione <=> (5-L-Glutamyl)-L-amino acid. Glutathione + L-Amino acid <=> Cys-Gly + (5-L-Glutamyl)-L-amino acid (R01262, EC 2.3.2.2). Catalysed by gamma-glutamyltranspeptidase / glutathione hydrolase: ggt.
* Glutathione <=> R-S-Glutathione. RX + Glutathione <=> Halide + R-S-Glutathione (R03522, EC 2.5.1.18). Catalysed by glutathione S-transferase: JX580_07040.
* R-S-Glutathione <=> R-S-Cysteinylglycine. R-S-Glutathione + H2O <=> R-S-Cysteinylglycine + L-Glutamate (R03916, EC 2.3.2.2). Catalysed by gamma-glutamyltranspeptidase / glutathione hydrolase: ggt.
* R-S-Cysteinylglycine <=> S-Substituted L-cysteine. R-S-Cysteinylglycine + H2O <=> S-Substituted L-cysteine + Glycine (R04951, EC 3.4.11.1, 3.4.11.2). Catalysed by leucyl aminopeptidase: JX580_02205; aminopeptidase N: pepN.
* Glutathione disulfide <=> Glutathione. 2 Glutathione + NADP+ <=> Glutathione disulfide + NADPH + H+ (R00115, EC 1.8.1.7). Catalysed by glutathione reductase (NADPH): gorA (JX580_10545).
* Glutathione disulfide <=> Glutathione. 2 Glutathione + ROOH <=> Glutathione disulfide + H2O + ROH (R12578, EC 1.11.1.27). Catalysed by glutathione-dependent peroxiredoxin: JX580_10550.
* Peptide <=> L-Proline. Peptide + H2O <=> L-Proline + Peptide (R00135, EC 3.4.11.5). Catalysed by proline iminopeptidase: pip (JX580_00275).
* L-Asparagine <=> L-Aspartate. L-Asparagine + H2O <=> L-Aspartate + Ammonia (R00485, EC 3.5.1.1). Catalysed by L-asparaginase: JX580_06395.
* L-Asparagine <=> L-Aspartate. ATP + L-Aspartate + L-Glutamine + H2O <=> AMP + Diphosphate + L-Asparagine + L-Glutamate (R00578, EC 6.3.5.4). Catalysed by asparagine synthase (glutamine-hydrolysing): JX580_09205.
* ITP <=> IMP. ITP + H2O <=> IMP + Diphosphate (R00720, EC 3.6.1.66). Catalysed by XTP/dITP diphosphohydrolase: rdgB.
* ITP <=> IDP. ATP + IDP <=> ADP + ITP (R00722, EC 2.7.4.6). Catalysed by nucleoside-diphosphate kinase: ndk.
* ADP-ribose <=> D-Ribose 5-phosphate. ADP-ribose + H2O <=> AMP + D-Ribose 5-phosphate (R01054, EC 3.6.1.13, 3.6.1.-). Catalysed by ADP-ribose diphosphatase: JX580_05890; ADP compounds hydrolase: nudE (JX580_07350).
* Acyl-[acyl-carrier protein] <=> trans-2,3-Dehydroacyl-[acyl-carrier protein]. Acyl-[acyl-carrier protein] + NADP+ <=> trans-2,3-Dehydroacyl-[acyl-carrier protein] + NADPH + H+ (R01404, EC 1.3.1.10). Catalysed by enoyl-[acyl-carrier protein] reductase I: JX580_04115.
* Cob(I)alamin <=> Cobamide coenzyme. ATP + Cob(I)alamin <=> Triphosphate + Cobamide coenzyme (R01492, EC 2.5.1.17). Catalysed by cob(I)alamin adenosyltransferase: cobO.
* Deoxycytidine <=> dCMP. dCMP + H2O <=> Deoxycytidine + Orthophosphate (R01664, EC 3.1.3.5). Catalysed by 5'/3'-nucleotidase: surE; 5'-nucleotidase / UDP-sugar diphosphatase: JX580_04385.
* Pyridoxal <=> Pyridoxamine. Pyridoxamine + H2O + Oxygen <=> Pyridoxal + Ammonia + Hydrogen peroxide (R01710, EC 1.4.3.5). Catalysed by pyridoxamine 5'-phosphate oxidase: pdxH.
* Pyridoxal <=> Pyridoxine. Pyridoxine + Oxygen <=> Pyridoxal + Hydrogen peroxide (R01711, EC 1.4.3.5). Catalysed by pyridoxamine 5'-phosphate oxidase: pdxH.
* (R)-S-Lactoylglutathione <=> (R)-Lactate. (R)-S-Lactoylglutathione + H2O <=> Glutathione + (R)-Lactate (R01736, EC 3.1.2.6). Catalysed by hydroxyacylglutathione hydrolase: gloB (JX580_05335), JX580_11435.
* O-Acetyl-L-homoserine <=> L-Homoserine. Acetyl-CoA + L-Homoserine <=> CoA + O-Acetyl-L-homoserine (R01776, EC 2.3.1.31). Catalysed by homoserine O-acetyltransferase/O-succinyltransferase: JX580_08610.
* Nicotinamide-beta-riboside <=> Nicotinamide D-ribonucleotide. Nicotinamide D-ribonucleotide + H2O <=> Nicotinamide-beta-riboside + Orthophosphate (R02323, EC 3.1.3.5). Catalysed by 5'/3'-nucleotidase: surE; 5'-nucleotidase / UDP-sugar diphosphatase: JX580_04385.
* Nicotinamide D-ribonucleotide <=> NAD+. ATP + Nicotinamide D-ribonucleotide <=> Diphosphate + NAD+ (R00137, EC 2.7.7.18). Catalysed by nicotinate-nucleotide adenylyltransferase: nadD.
* Nicotinamide D-ribonucleotide <=> Nicotinate D-ribonucleotide. Nicotinamide D-ribonucleotide + H2O <=> Nicotinate D-ribonucleotide + Ammonia (R02322, EC 3.5.1.42). Catalysed by nicotinamide-nucleotide amidase: JX580_07780.
* Deoxyuridine <=> dUMP. dUMP + H2O <=> Deoxyuridine + Orthophosphate (R02102, EC 3.1.3.5). Catalysed by 5'/3'-nucleotidase: surE; 5'-nucleotidase / UDP-sugar diphosphatase: JX580_04385.
* (R)-S-Lactoylglutathione <=> Methylglyoxal. (R)-S-Lactoylglutathione <=> Glutathione + Methylglyoxal (R02530, EC 4.4.1.5). Catalysed by lactoylglutathione lyase: gloA (JX580_03440).
* beta-D-Fructose 6-phosphate <=> alpha-D-Glucose 6-phosphate. alpha-D-Glucose 6-phosphate <=> beta-D-Fructose 6-phosphate (R02740, EC 5.3.1.9). Catalysed by glucose-6-phosphate isomerase: pgi.
* 3-Oxoacyl-[acyl-carrier protein] <=> (3R)-3-Hydroxyacyl-[acyl-carrier protein]. (3R)-3-Hydroxyacyl-[acyl-carrier protein] + NADP+ <=> 3-Oxoacyl-[acyl-carrier protein] + NADPH + H+ (R02767, EC 1.1.1.100). Catalysed by 3-oxoacyl-[acyl-carrier protein] reductase: fabG.
* (3R)-3-Hydroxyacyl-[acyl-carrier protein] <=> trans-2,3-Dehydroacyl-[acyl-carrier protein]. (3R)-3-Hydroxyacyl-[acyl-carrier protein] <=> trans-2,3-Dehydroacyl-[acyl-carrier protein] + H2O (R10208, EC 4.2.1.59). Catalysed by 3-hydroxyacyl-[acyl-carrier protein] dehydratase / trans-2-decenoyl-[acyl-carrier protein] isomerase: fabA; 3-hydroxyacyl-[acyl-carrier-protein] dehydratase: fabZ.
* UDP-N-acetylmuramoyl-L-alanine <=> UDP-N-acetylmuramoyl-L-alanyl-D-glutamate. ATP + UDP-N-acetylmuramoyl-L-alanine + D-Glutamate <=> ADP + Orthophosphate + UDP-N-acetylmuramoyl-L-alanyl-D-glutamate (R02783, EC 6.3.2.9). Catalysed by UDP-N-acetylmuramoylalanine--D-glutamate ligase: murD (JX580_01720).
* UDP-N-acetylmuramoyl-L-alanyl-gamma-D-glutamyl-L-lysine <=> UDPMurNAc(oyl-L-Ala-D-gamma-Glu-L-Lys-D-Ala-D-Ala). ATP + UDP-N-acetylmuramoyl-L-alanyl-gamma-D-glutamyl-L-lysine + D-Alanyl-D-alanine <=> ADP + Orthophosphate + UDPMurNAc(oyl-L-Ala-D-gamma-Glu-L-Lys-D-Ala-D-Ala) (R04573, EC 6.3.2.10). Catalysed by UDP-N-acetylmuramoyl-tripeptide--D-alanyl-D-alanine ligase: JX580_01710.
* UDPMurNAc(oyl-L-Ala-D-gamma-Glu-L-Lys-D-Ala-D-Ala) <=> MurAc(oyl-L-Ala-D-gamma-Glu-L-Lys-D-Ala-D-Ala)-diphospho-undecaprenol. UDPMurNAc(oyl-L-Ala-D-gamma-Glu-L-Lys-D-Ala-D-Ala) + di-trans,poly-cis-Undecaprenyl phosphate <=> UMP + MurAc(oyl-L-Ala-D-gamma-Glu-L-Lys-D-Ala-D-Ala)-diphospho-undecaprenol (R05629, EC 2.7.8.13). Catalysed by phospho-N-acetylmuramoyl-pentapeptide-transferase: JX580_01715.
* MurAc(oyl-L-Ala-D-gamma-Glu-L-Lys-D-Ala-D-Ala)-diphospho-undecaprenol <=> Undecaprenyl-diphospho-N-acetylmuramoyl-(N-acetylglucosamine)-L-alanyl-gamma-D-glutamyl-L-lysyl-D-alanyl-D-alanine. MurAc(oyl-L-Ala-D-gamma-Glu-L-Lys-D-Ala-D-Ala)-diphospho-undecaprenol + UDP-N-acetyl-alpha-D-glucosamine <=> Undecaprenyl-diphospho-N-acetylmuramoyl-(N-acetylglucosamine)-L-alanyl-gamma-D-glutamyl-L-lysyl-D-alanyl-D-alanine + UDP (R05662, EC 2.4.1.227). Catalysed by UDP-N-acetylglucosamine--N-acetylmuramyl-(pentapeptide) pyrophosphoryl-undecaprenol N-acetylglucosamine transferase: murG.
* XTP <=> Xanthosine 5'-phosphate. XTP + H2O <=> Xanthosine 5'-phosphate + Diphosphate (R02720, EC 3.6.1.66). Catalysed by XTP/dITP diphosphohydrolase: rdgB.
* Pantetheine <=> Pantetheine 4'-phosphate. ATP + Pantetheine <=> ADP + Pantetheine 4'-phosphate (R02971, EC 2.7.1.33). Catalysed by type III pantothenate kinase: JX580_01225.
* UDP-N-acetylmuramoyl-L-alanine <=> UDP-N-acetylmuramate. ATP + UDP-N-acetylmuramate + L-Alanine <=> ADP + Orthophosphate + UDP-N-acetylmuramoyl-L-alanine (R03193, EC 6.3.2.8). Catalysed by UDP-N-acetylmuramate--alanine ligase: JX580_01470.
* 3'-AMP <=> Adenosine. 3'-AMP + H2O <=> Adenosine + Orthophosphate (R01562, EC 3.1.3.6). Catalysed by 5'/3'-nucleotidase: surE.
* 3'-UMP <=> Uridine. 3'-UMP + H2O <=> Uridine + Orthophosphate (R01877, EC 3.1.3.6). Catalysed by 5'/3'-nucleotidase: surE.
* Cyanate <=> Carbamate. Cyanate + H+ + HCO3- <=> CO2 + Carbamate (R03546, EC 4.2.1.104). Catalysed by cyanate lyase: cynS (JX580_05470), cynS (JX580_11140).
* Carbamate <=> Carbamoyl phosphate. ATP + Carbamate <=> ADP + Carbamoyl phosphate (R01395, EC 6.3.5.5). Catalysed by carbamoyl-phosphate synthase large subunit: carB; carbamoyl-phosphate synthase small subunit: carA.
* L-Selenocysteine <=> L-Alanine + Hydrogen selenide. L-Selenocysteine + Reduced acceptor <=> Hydrogen selenide + L-Alanine + Acceptor (R03599, EC 4.4.1.16). Catalysed by cysteine desulfurase / selenocysteine lyase: JX580_01425.
* Hydrogen selenide <=> Selenophosphoric acid. ATP + Hydrogen selenide + H2O <=> AMP + Selenophosphoric acid + Orthophosphate (R03595, EC 2.7.9.3). Catalysed by selenide, water dikinase: selD (JX580_10710).
* Glutaminyl-tRNA <=> L-Glutamine. ATP + L-Glutamine + tRNA(Gln) <=> AMP + Diphosphate + Glutaminyl-tRNA (R03652, EC 6.1.1.18). Catalysed by glutaminyl-tRNA synthetase: glnS (JX580_05315).
* Glutaminyl-tRNA <=> L-Glutamyl-tRNA(Gln). Glutaminyl-tRNA + L-Glutamate + Orthophosphate + ADP <=> L-Glutamyl-tRNA(Gln) + L-Glutamine + ATP + H2O (R03905, EC 6.3.5.7). Catalysed by aspartyl-tRNA(Asn)/glutamyl-tRNA(Gln) amidotransferase subunit A: gatA (JX580_08775); aspartyl-tRNA(Asn)/glutamyl-tRNA(Gln) amidotransferase subunit B: gatB (JX580_08770); aspartyl-tRNA(Asn)/glutamyl-tRNA(Gln) amidotransferase subunit C: gatC (JX580_08780).
* 3'-CMP <=> Cytidine. 3'-CMP + H2O <=> Cytidine + Orthophosphate (R02370, EC 3.1.3.6). Catalysed by 5'/3'-nucleotidase: surE.
* L-Selenocystathionine <=> Selenohomocysteine. L-Selenocystathionine + H2O <=> Selenohomocysteine + Ammonia + Pyruvate (R04941, EC 4.4.1.13). Catalysed by cysteine-S-conjugate beta-lyase: JX580_10715.
* Selenohomocysteine <=> L-Selenomethionine. Selenohomocysteine + 5-Methyltetrahydropteroyltri-L-glutamate <=> L-Selenomethionine + Tetrahydropteroyltri-L-glutamate (R09365, EC 2.1.1.13, 2.1.1.14). Catalysed by 5-methyltetrahydrofolate--homocysteine methyltransferase: metH; 5-methyltetrahydropteroyltriglutamate--homocysteine methyltransferase: metE.
* L-Selenomethionine <=> Selenomethionyl-tRNA(Met). ATP + L-Selenomethionine + tRNA(Met) <=> AMP + Diphosphate + Selenomethionyl-tRNA(Met) (R04773, EC 6.1.1.10). Catalysed by methionyl-tRNA synthetase: metG (JX580_03760).
* Guanosine 3'-phosphate <=> Guanosine. Guanosine 3'-phosphate + H2O <=> Guanosine + Orthophosphate (R02148, EC 3.1.3.6). Catalysed by 5'/3'-nucleotidase: surE.
* (S)-2-Aminobutanoate <=> 2-Oxobutanoate. (S)-2-Aminobutanoate + 2-Oxoglutarate <=> 2-Oxobutanoate + L-Glutamate (R10991, EC 2.6.1.42). Catalysed by branched-chain amino acid aminotransferase: JX580_01975.
* (S)-2-Aminobutanoate <=> gamma-L-Glutamyl-L-2-aminobutyrate. ATP + L-Glutamate + (S)-2-Aminobutanoate <=> ADP + Orthophosphate + gamma-L-Glutamyl-L-2-aminobutyrate (R10993, EC 6.3.2.2). Catalysed by glutamate---cysteine ligase: gshA.
* gamma-L-Glutamyl-L-2-aminobutyrate <=> Ophthalmate. ATP + gamma-L-Glutamyl-L-2-aminobutyrate + Glycine <=> ADP + Orthophosphate + Ophthalmate (R10994, EC 6.3.2.3). Catalysed by glutathione synthase: gshB.
* H. pylori KDO2-lipid IVA <=> Stearoyl-KDO2-lipid IVA. Octadecanoyl-[acyl-carrier protein] + H. pylori KDO2-lipid IVA <=> Stearoyl-KDO2-lipid IVA + Acyl-carrier protein (R12193, EC 2.3.1.-). Catalysed by Kdo2-lipid IVA lauroyltransferase/acyltransferase: JX580_03400, JX580_10810.
* Acyl-[acyl-carrier protein] <=> Acyl phosphate. Acyl-[acyl-carrier protein] + Orthophosphate <=> Acyl phosphate + Acyl-carrier protein (R12240, EC 2.3.1.274). Catalysed by phosphate acyltransferase: plsX (JX580_02455).
* Acyl-[acyl-carrier protein] + Malonyl-[acyl-carrier protein] <=> 3-Oxoacyl-[acyl-carrier protein] + CO2 + Acyl-carrier protein (R02768, EC 2.3.1.179, 2.3.1.41). Catalysed by 3-oxoacyl-[acyl-carrier-protein] synthase I: fabB; 3-oxoacyl-[acyl-carrier-protein] synthase II: fabF.

Other genes on the map
* ccoN (JX580_10415): cytochrome-c oxidase, cbb3-type subunit I [K00404; EC 7.1.1.9]
* ccoO (JX580_10410): cytochrome-c oxidase, cbb3-type subunit II [K00405]
* ccoP (JX580_10400): cytochrome-c oxidase, cbb3-type subunit III [K00406]
* petA (JX580_03330): ubiquinol-cytochrome c reductase iron-sulfur subunit [K00411; EC 7.1.1.8]
* JX580_03335: cytochrome bc complex cytochrome b subunit [K00412]
* JX580_03340: cytochrome c1 [K00413]
* atpB (JX580_10955): F0F1 ATP synthase subunit A [K02108]
* JX580_10945: F0F1 ATP synthase subunit B [K02109]
* atpE (JX580_10950): F0F1 ATP synthase subunit C [K02110]
* JX580_10935: F0F1 ATP synthase subunit alpha [K02111; EC 7.1.2.2, 7.2.2.1]
* atpD (JX580_10925): F0F1 ATP synthase subunit beta [K02112; EC 7.1.2.2, 7.2.2.1]
* JX580_10940: F0F1 ATP synthase subunit delta [K02113]
* JX580_10920: F0F1 ATP synthase subunit epsilon [K02114]
* atpG (JX580_10930): F0F1 ATP synthase subunit gamma [K02115]
* JX580_01700: penicillin-binding protein 2 [K03587; EC 3.4.16.4]
* JX580_10690: penicillin-binding protein 1A [K05366; EC 2.4.99.28, 3.4.16.4]
* mrdA (JX580_08800): penicillin-binding protein 2 [K05515; EC 3.4.16.4]
* JX580_08810: D-alanyl-D-alanine carboxypeptidase [K07258; EC 3.4.16.4]

Modules complete in this genome
* Valine/isoleucine biosynthesis, pyruvate => valine / 2-oxobutanoate => isoleucine (M00019)
* Shikimate pathway, phosphoenolpyruvate + erythrose-4P => chorismate (M00022)
* Tryptophan biosynthesis, chorismate => tryptophan (M00023)
* C10-C20 isoprenoid biosynthesis, bacteria (M00364)
* Histidine biosynthesis, PRPP => histidine (M00026)
* Ornithine biosynthesis, glutamate => ornithine (M00028)
* De novo purine biosynthesis, PRPP + glutamine => IMP (M00048)
* Adenine ribonucleotide biosynthesis, IMP => ADP,ATP (M00049)
* Guanine ribonucleotide biosynthesis, IMP => GDP,GTP (M00050)
* Pyrimidine ribonucleotide biosynthesis, UMP => UDP/UTP,CDP/CTP (M00052)
* Ectoine biosynthesis, aspartate => ectoine (M00033)
* Deoxyribonucleotide biosynthesis, ADP/GDP/CDP/UDP => dATP/dGTP/dCTP/dUTP (M00053)
* CMP-KDO biosynthesis, ribulose-5P => CMP-KDO (M00063)
* NADH:quinone oxidoreductase, prokaryotes (M00144)
* Succinate dehydrogenase, prokaryotes (M00149)
* Citrate cycle, first carbon oxidation, oxaloacetate => 2-oxoglutarate (M00010)
* Glycolysis, core module involving three-carbon compounds (M00002)
* PRPP biosynthesis, ribose-5P => PRPP (M00005)
* Pentose phosphate pathway, oxidative phase, glucose-6P => ribulose-5P (M00006)
* Glycolysis (Embden-Meyerhof pathway), glucose => pyruvate (M00001)
* NAD biosynthesis, aspartate => quinolinate => NAD (M00115)
* Glutathione biosynthesis, glutamate => glutathione (M00118)
* Proline biosynthesis, glutamate => proline (M00015)
* Lysine biosynthesis, succinyl-DAP pathway, aspartate => lysine (M00016)
* Threonine biosynthesis, aspartate => homoserine => threonine (M00018)
* Coenzyme A biosynthesis, pantothenate => CoA (M00120)
* Heme biosynthesis, plants and bacteria, glutamate => heme (M00121)
* Cobalamin biosynthesis, cobyrinate a,c-diamide => cobalamin (M00122)
* Biotin biosynthesis, pimeloyl-ACP/CoA => biotin (M00123)
* Cytochrome bc1 complex respiratory unit (M00151)
* UDP-Glc biosynthesis, Glc => UDP-Glc (M00549)
* Sulfur oxidation, SOX system, thiosulfate => sulfate (M00595)
* Isoleucine biosynthesis, threonine => 2-oxobutanoate => isoleucine (M00570)
* Pimeloyl-ACP biosynthesis, BioC-BioH pathway, malonyl-ACP => pimeloyl-ACP (M00572)
* F-type ATPase, prokaryotes and chloroplasts (M00157)
* Leucine biosynthesis, 2-oxoisovalerate => 2-oxoisocaproate (M00432)
* Fatty acid biosynthesis, initiation (M00082)
* Fatty acid biosynthesis, elongation (M00083)
* Pyruvate oxidation, pyruvate => acetyl-CoA (M00307)
* Phosphatidylethanolamine (PE) biosynthesis, PA => PS => PE (M00093)
* Arginine biosynthesis, ornithine => arginine (M00844)
* Siroheme biosynthesis, glutamyl-tRNA => siroheme (M00846)
* dTDP-L-Rha biosynthesis, Glc-1P => dTDP-L-Rha (M00793)
* Glycogen biosynthesis, glucose-1P => glycogen/starch (M00854)
* Lipoic acid biosynthesis, plants and bacteria, octanoyl-ACP => dihydrolipoyl-E2/H (M00881)
* Molybdenum cofactor biosynthesis, GTP => molybdenum cofactor (M00880)
* Pyrimidine deoxyribonucleotide biosynthesis, UDP => dTTP (M00938)
* UDP-GlcNAc biosynthesis, prokaryotes, Fru-6P => UDP-GlcNAc (M00909)
* UDP-MurNAc biosynthesis, Fru-6P => UDP-MurNAc (M00995)
* PreQ1 biosynthesis, GTP => 7-Aminomethyl-7-deazaguanine (M00988)
* UDP-GlcA/GalA biosynthesis, UDP-Glc => UDP-GlcA => UDP-GalA (M00999)
* UDP-MurNAc biosynthesis, anhMurNAc => UDP-MurNAc (M00996)
* Sulfide oxidation, sulfide => sulfur (M00985)

Related pathways
* Glycolysis / Gluconeogenesis; Citrate cycle (TCA cycle); Pentose phosphate pathway; Pentose and glucuronate interconversions; Fructose and mannose metabolism; Galactose metabolism; Ascorbate and aldarate metabolism; Fatty acid biosynthesis; Fatty acid degradation; Ubiquinone and other terpenoid-quinone biosynthesis; Oxidative phosphorylation; Arginine biosynthesis; Purine metabolism; Pyrimidine metabolism; Alanine, aspartate and glutamate metabolism; Glycine, serine and threonine metabolism; Monobactam biosynthesis; Cysteine and methionine metabolism; Valine, leucine and isoleucine degradation; Valine, leucine and isoleucine biosynthesis; Lysine biosynthesis; Lysine degradation; Arginine and proline metabolism; Carbapenem biosynthesis; Histidine metabolism; Tyrosine metabolism; Phenylalanine metabolism; Tryptophan metabolism; Phenylalanine, tyrosine and tryptophan biosynthesis; Novobiocin biosynthesis; beta-Alanine metabolism; Selenocompound metabolism; Cyanoamino acid metabolism; D-Amino acid metabolism; Glutathione metabolism; Starch and sucrose metabolism; Amino sugar and nucleotide sugar metabolism; Streptomycin biosynthesis; Polyketide sugar unit biosynthesis; Acarbose and validamycin biosynthesis; Lipopolysaccharide biosynthesis; O-Antigen nucleotide sugar biosynthesis; O-Antigen repeat unit biosynthesis; Exopolysaccharide biosynthesis; Peptidoglycan biosynthesis; Teichoic acid biosynthesis; Glycerolipid metabolism; Inositol phosphate metabolism; Glycerophospholipid metabolism; Pyruvate metabolism; Glyoxylate and dicarboxylate metabolism; Nitrotoluene degradation; Propanoate metabolism; Butanoate metabolism; C5-Branched dibasic acid metabolism; One carbon pool by folate; Methane metabolism; Carbon fixation by Calvin cycle; Other carbon fixation pathways; Thiamine metabolism; Riboflavin metabolism; Vitamin B6 metabolism; Nicotinate and nicotinamide metabolism; Pantothenate and CoA biosynthesis; Biotin metabolism; Lipoic acid metabolism; Folate biosynthesis; Porphyrin metabolism; Terpenoid backbone biosynthesis; Nitrogen metabolism; Sulfur metabolism; Biosynthesis of various plant secondary metabolites
